Tyrosine metabolism in an organism or community that the file does not name
Subsystem of NT5001 (franciscozorrilla/melanie_screen_GEMs), a genome-scale metabolic model of an organism or community that the file does not name. It holds 3 reactions and 1 gene.
The model file names no subsystems; reactions are grouped by the subsystem or pathway that their identifiers have in BiGG, VMH, KEGG or MetaCyc, so a group may be only a fragment of its pathway.

1. 4 carboxy 2 hydroxymuconate 6 semialdehyde dehydrogenase, EC 1.2.1.60
   H2O + NAD+ + 2-Hydroxy-5-carboxymethylmuconate-Semialdehyde → 2 H+ + NADH + 5-Carboxymethyl-2-hydroxymuconate  (cytosol)

2. 5 carboxymethyl 2 hydroxymuconate delta isomerase, EC 5.3.3.10
   5-Carboxymethyl-2-hydroxymuconate → 5-Carboxy-2-oxohept-3-enedioate  (cytosol)

3. 2-hydroxyhepta-2,4-diene-1,7-dioate isomerase
   2-Hydroxyhepta-2-4-dienedioate ⇌ 2-Oxohept-3-ene-1,7-dioate  (cytosol)
   Genes: NZ_AP025240_1_1665